Anthocyanin biosynthesis in Ligilactobacillus salivarius
Subsystem of Lactobacillus salivarius strain KLW008 (Tjmoutinho/Lactobacillus), a genome-scale metabolic model of Ligilactobacillus salivarius. It holds 6 reactions and 1 gene.
The model file names no subsystems; reactions are grouped by the subsystem or pathway that their identifiers have in BiGG, VMH, KEGG or MetaCyc, so a group may be only a fragment of its pathway.

- 4-Coumaroyl-CoA + Pelargonin <-> CoA + Pelargonidin 3-O-beta-D-glucoside 5-O-(6-coumaroyl-beta-D-glucoside) in the cytosol. hydroxycinnamoyl-CoA:anthocyanidin 3,5-diglucoside 5-O-glucoside-6'''-O-hydroxycinnamoyltransferase (EC 2.3.1.153), encoded by 1624__SBML_DOTbSBML_DOT__peg_._151.
- Caffeoyl-CoA + Cyanin <-> CoA + Cyanidin 3-glucoside 5-caffeoylglucoside in the cytosol. hydroxycinnamoyl-CoA:anthocyanidin 3,5-diglucoside 5-O-glucoside-6'''-O-hydroxycinnamoyltransferase (EC 2.3.1.153), encoded by 1624__SBML_DOTbSBML_DOT__peg_._151.
- Caffeoyl-CoA + Delphin <-> CoA + Delphinidin 3-glucoside 5-caffoyl-glucoside in the cytosol. hydroxycinnamoyl-CoA:anthocyanidin 3,5-diglucoside 5-O-glucoside-6'''-O-hydroxycinnamoyltransferase (EC 2.3.1.153), encoded by 1624__SBML_DOTbSBML_DOT__peg_._151.
- 4-Coumaroyl-CoA + Delphin <-> CoA + Delphinidin 3-O-beta-D-glucoside 5-O-(6-coumaroyl-beta-D-glucoside) in the cytosol. hydroxycinnamoyl-CoA:anthocyanidin 3,5-diglucoside 5-O-glucoside-6'''-O-hydroxycinnamoyltransferase (EC 2.3.1.153), encoded by 1624__SBML_DOTbSBML_DOT__peg_._151.
- Caffeoyl-CoA + Pelargonin <-> CoA + Pelargonidin 3-glucoside 5-caffeoylglucoside in the cytosol. hydroxycinnamoyl-CoA:anthocyanidin 3,5-diglucoside 5-O-glucoside-6'''-O-hydroxycinnamoyltransferase (EC 2.3.1.153), encoded by 1624__SBML_DOTbSBML_DOT__peg_._151.
- 4-Coumaroyl-CoA + Cyanin <-> CoA + Cyanidin 3-O-beta-D-glucoside 5-O-(6-coumaroyl-beta-D-glucoside) in the cytosol. hydroxycinnamoyl-CoA:anthocyanidin 3,5-diglucoside 5-O-glucoside-6'''-O-hydroxycinnamoyltransferase (EC 2.3.1.153), encoded by 1624__SBML_DOTbSBML_DOT__peg_._151.